# Metabolic pathways - Chitinophaga filiformis (part 7 of 8)
KEGG pathway cfil01100
Organism: Chitinophaga filiformis (Prokaryotes > Bacteria > Bacteroidota > Chitinophaga)
The steps and any description are KEGG's general ones. This genome's genes are matched to them by orthology.

## Further reactions
- Uroporphyrinogen I <=> Coproporphyrinogen I. Uroporphyrinogen I <=> Coproporphyrinogen I + 4 CO2 (R04972, EC 4.1.1.37). Catalysed by uroporphyrinogen decarboxylase: hemE.
- Protoporphyrin <=> Magnesium protoporphyrin. ATP + Protoporphyrin + Magnesium cation + H2O <=> ADP + Orthophosphate + Magnesium protoporphyrin + 2 H+ (R03877, EC 6.6.1.1). Catalysed by magnesium chelatase subunit I: MYF79_16240, MYF79_17420.
- Heme <=> Heme O. Heme + H2O + trans,trans-Farnesyl diphosphate <=> Heme O + Diphosphate (R07411, EC 2.5.1.141). Catalysed by heme o synthase: cyoE (MYF79_02680).
- Heme O <=> Heme A. Heme O + H2O + 2 Acceptor <=> Heme A + 2 Reduced acceptor (R07412, EC 1.17.99.9). Catalysed by heme a synthase: MYF79_04190.
- Hydroxyproline <=> L-1-Pyrroline-3-hydroxy-5-carboxylate. Hydroxyproline + NAD+ <=> L-1-Pyrroline-3-hydroxy-5-carboxylate + NADH + H+ (R03291, EC 1.5.1.2). Catalysed by pyrroline-5-carboxylate reductase: proC.
- Hydroxyproline <=> L-1-Pyrroline-3-hydroxy-5-carboxylate. Hydroxyproline + NADP+ <=> L-1-Pyrroline-3-hydroxy-5-carboxylate + NADPH + H+ (R03293, EC 1.5.1.2). Catalysed by pyrroline-5-carboxylate reductase: proC.
- alpha-D-Ribose 1-phosphate <=> D-Ribose 5-phosphate (R01057, EC 5.4.2.2). Catalysed by phosphoglucomutase: MYF79_25495.
- UMP <=> UTP. UTP + H2O <=> UMP + Diphosphate (R00662, EC 3.6.1.-). Catalysed by nucleoside triphosphate pyrophosphatase: MYF79_09745.
- UMP <=> Uridine. UMP + H2O <=> Uridine + Orthophosphate (R00963, EC 3.1.3.5). Catalysed by 5'/3'-nucleotidase: surE.
- UMP <=> Uracil. UMP + Diphosphate <=> Uracil + 5-Phospho-alpha-D-ribose 1-diphosphate (R00966, EC 2.4.2.9). Catalysed by uracil phosphoribosyltransferase: upp (MYF79_06005); pyrimidine operon attenuation protein / uracil phosphoribosyltransferase: pyrR (MYF79_22800), MYF79_25505.
- Thiamin diphosphate <=> Thiamin monophosphate. Thiamin diphosphate + H2O <=> Thiamin monophosphate + Orthophosphate (R00615, EC 3.6.1.-). Catalysed by ribosome biogenesis GTPase / thiamine phosphate phosphatase: rsgA.
- Thiamin diphosphate <=> Thiamin triphosphate. Thiamin diphosphate + ADP <=> Thiamin triphosphate + AMP (R11319, EC 2.7.4.3). Catalysed by adenylate kinase: MYF79_04175.
- 1-Phosphatidyl-D-myo-inositol <=> Inositol 1-phosphate. 1-Phosphatidyl-D-myo-inositol + H2O <=> Inositol 1-phosphate + 1,2-Diacyl-sn-glycerol (R03332, EC 3.1.4.3, 4.6.1.13). Catalysed by phospholipase C: MYF79_06735, MYF79_21240; 1-phosphatidylinositol phosphodiesterase: MYF79_22720.
- Inositol 1-phosphate <=> myo-Inositol. Inositol 1-phosphate + H2O <=> myo-Inositol + Orthophosphate (R01185, EC 3.1.3.25). Catalysed by myo-inositol-1(or 4)-monophosphatase: MYF79_05110, MYF79_27790.
- Menaquinone <=> Menaquinol. Menaquinone + H+ + NADH <=> Menaquinol + NAD+ (R02964, EC 1.6.5.2). Catalysed by NAD(P)H dehydrogenase (quinone): MYF79_01415, MYF79_03240, MYF79_20385.
- 2-Polyprenyl-6-methoxy-1,4-benzoquinone <=> 2-Polyprenyl-3-methyl-6-methoxy-1,4-benzoquinone. 2-Polyprenyl-6-methoxy-1,4-benzoquinone + S-Adenosyl-L-methionine <=> 2-Polyprenyl-3-methyl-6-methoxy-1,4-benzoquinone + S-Adenosyl-L-homocysteine (R08774). Catalysed by demethylmenaquinone methyltransferase / 2-methoxy-6-polyprenyl-1,4-benzoquinol methylase: ubiE.
- Links Ubiquinol and Ubiquinone. 2 Ubiquinol + Oxygen + 4 H+ <=> 2 Ubiquinone + 2 H2O + 4 H+ (R11325, EC 7.1.1.7). Catalysed by cytochrome bd ubiquinol oxidase subunit I: MYF79_12835; cytochrome bd ubiquinol oxidase subunit II: MYF79_12840.
- L-Homocysteine <=> Hydrogen sulfide. L-Homocysteine + H2O <=> Hydrogen sulfide + Ammonia + 2-Oxobutanoate (R01283, EC 4.4.1.2). Catalysed by cystathionine gamma-lyase / homocysteine desulfhydrase: MYF79_09760.
- meso-2,6-Diaminoheptanedioate <=> UDP-N-acetylmuramoyl-L-alanyl-gamma-D-glutamyl-meso-2,6-diaminopimelate. ATP + UDP-N-acetylmuramoyl-L-alanyl-D-glutamate + meso-2,6-Diaminoheptanedioate <=> ADP + Orthophosphate + UDP-N-acetylmuramoyl-L-alanyl-gamma-D-glutamyl-meso-2,6-diaminopimelate (R02788, EC 6.3.2.13). Catalysed by UDP-N-acetylmuramoyl-L-alanyl-D-glutamate--2,6-diaminopimelate ligase: MYF79_30575.
- UDP-N-acetylmuramoyl-L-alanyl-gamma-D-glutamyl-meso-2,6-diaminopimelate <=> UDP-N-acetylmuramoyl-L-alanyl-D-glutamyl-6-carboxy-L-lysyl-D-alanyl-D-alanine. ATP + UDP-N-acetylmuramoyl-L-alanyl-gamma-D-glutamyl-meso-2,6-diaminopimelate + D-Alanyl-D-alanine <=> ADP + Orthophosphate + UDP-N-acetylmuramoyl-L-alanyl-D-glutamyl-6-carboxy-L-lysyl-D-alanyl-D-alanine (R04617, EC 6.3.2.10). Catalysed by Alr-MurF fusion protein: MYF79_01240; UDP-N-acetylmuramoyl-tripeptide--D-alanyl-D-alanine ligase: MYF79_01210.
- UDP-N-acetylmuramoyl-L-alanyl-D-glutamyl-6-carboxy-L-lysyl-D-alanyl-D-alanine <=> Undecaprenyl-diphospho-N-acetylmuramoyl-L-alanyl-D-glutamyl-meso-2,6-diaminopimeloyl-D-alanyl-D-alanine. UDP-N-acetylmuramoyl-L-alanyl-D-glutamyl-6-carboxy-L-lysyl-D-alanyl-D-alanine + di-trans,poly-cis-Undecaprenyl phosphate <=> UMP + Undecaprenyl-diphospho-N-acetylmuramoyl-L-alanyl-D-glutamyl-meso-2,6-diaminopimeloyl-D-alanyl-D-alanine (R05630, EC 2.7.8.13). Catalysed by phospho-N-acetylmuramoyl-pentapeptide-transferase: mraY (MYF79_30580).
- Undecaprenyl-diphospho-N-acetylmuramoyl-L-alanyl-D-glutamyl-meso-2,6-diaminopimeloyl-D-alanyl-D-alanine <=> Undecaprenyl-diphospho-N-acetylmuramoyl-(N-acetylglucosamine)-L-alanyl-D-glutamyl-meso-2,6-diaminopimeloyl-D-alanyl-D-alanine. Undecaprenyl-diphospho-N-acetylmuramoyl-L-alanyl-D-glutamyl-meso-2,6-diaminopimeloyl-D-alanyl-D-alanine + UDP-N-acetyl-alpha-D-glucosamine <=> Undecaprenyl-diphospho-N-acetylmuramoyl-(N-acetylglucosamine)-L-alanyl-D-glutamyl-meso-2,6-diaminopimeloyl-D-alanyl-D-alanine + UDP (R05032, EC 2.4.1.227). Catalysed by UDP-N-acetylglucosamine--N-acetylmuramyl-(pentapeptide) pyrophosphoryl-undecaprenol N-acetylglucosamine transferase: murG (MYF79_30595).
- Sucrose <=> D-Glucose + D-Fructose. Sucrose + H2O <=> D-Fructose + D-Glucose (R00801, EC 3.2.1.10, 3.2.1.20). Catalysed by oligo-1,6-glucosidase: MYF79_12680; alpha-glucosidase: MYF79_22240, MYF79_22435, MYF79_24965, MYF79_26565.
- alpha,alpha-Trehalose <=> D-Glucose. alpha,alpha-Trehalose + H2O <=> 2 D-Glucose (R00010, EC 3.2.1.28). Catalysed by alpha,alpha-trehalase: treF (MYF79_14665).
- UDP-glucose <=> alpha,alpha'-Trehalose 6-phosphate. UDP-glucose + alpha-D-Glucose 6-phosphate <=> UDP + alpha,alpha'-Trehalose 6-phosphate (R02737, EC 2.4.1.15). Catalysed by trehalose 6-phosphate synthase/phosphatase: MYF79_18235.
- alpha,alpha'-Trehalose 6-phosphate <=> alpha,alpha-Trehalose. alpha,alpha'-Trehalose 6-phosphate + H2O <=> alpha,alpha-Trehalose + Orthophosphate (R02778, EC 3.1.3.12). Catalysed by trehalose 6-phosphate synthase/phosphatase: MYF79_18235.
- Cellobiose <=> D-Glucose. Cellobiose + H2O <=> 2 D-Glucose (R00306, EC 3.2.1.21). Catalysed by beta-glucosidase: MYF79_01700, bglX, MYF79_13215, MYF79_24375; beta-glucosidase: MYF79_09150.
- Cellulose <=> Cellodextrin. Cellulose + H2O <=> Cellulose + Cellodextrin (R11307, EC 3.2.1.4). Catalysed by endoglucanase: MYF79_10015, MYF79_12705, MYF79_17755, MYF79_20825, MYF79_27085, MYF79_29225, MYF79_29775.
- Cellodextrin <=> Cellobiose. Cellodextrin + (n-2) H2O <=> (n-2) D-Glucose + Cellobiose (R02887, EC 3.2.1.21). Catalysed by beta-glucosidase: MYF79_01700, bglX, MYF79_13215, MYF79_24375; beta-glucosidase: MYF79_09150.
- Cellodextrin <=> Cellobiose (R11308, EC 3.2.1.4). Catalysed by endoglucanase: MYF79_10015, MYF79_12705, MYF79_17755, MYF79_20825, MYF79_27085, MYF79_29225, MYF79_29775.
- beta-D-Glucoside <=> D-Glucose. beta-D-Glucoside + H2O <=> D-Glucose + ROH (R03527, EC 3.2.1.21). Catalysed by beta-glucosidase: MYF79_01700, bglX, MYF79_13215, MYF79_24375; beta-glucosidase: MYF79_09150.
- D-Glucuronolactone <=> D-Glucarate. D-Glucuronolactone + NAD+ + 2 H2O <=> D-Glucarate + NADH + H+ (R02957, EC 1.2.1.3). Catalysed by aldehyde dehydrogenase (NAD+): MYF79_07760.
- L-Arabinose <=> L-Ribulose (R01761, EC 5.3.1.4). Catalysed by L-arabinose isomerase: araA (MYF79_18115).
- O-Succinyl-L-homoserine <=> L-Homocysteine. O-Succinyl-L-homoserine + Hydrogen sulfide <=> L-Homocysteine + Succinate (R01288, EC 2.5.1.-). Catalysed by O-succinylhomoserine sulfhydrylase: MYF79_19215.
- Indolepyruvate <=> Indole-3-acetaldehyde. Indolepyruvate <=> Indole-3-acetaldehyde + CO2 (R01974, EC 4.1.1.74). Catalysed by indolepyruvate decarboxylase: MYF79_08810.
- Indole-3-acetaldehyde <=> Indole-3-acetate. Indole-3-acetaldehyde + NAD+ + H2O <=> Indole-3-acetate + NADH + H+ (R02678, EC 1.2.1.3). Catalysed by aldehyde dehydrogenase (NAD+): MYF79_07760.
- L-Formylkynurenine <=> Formylanthranilate. L-Formylkynurenine + H2O <=> Formylanthranilate + L-Alanine (R03936, EC 3.7.1.3). Catalysed by kynureninase: kynU.
- Anthranilate <=> L-Kynurenine. L-Kynurenine + H2O <=> Anthranilate + L-Alanine (R00987, EC 3.7.1.3). Catalysed by kynureninase: kynU.
- 3-Hydroxyanthranilate <=> Cinnavalininate. 2 3-Hydroxyanthranilate + 4 Oxygen <=> Cinnavalininate + 2 Superoxide + 2 Hydrogen peroxide + 2 H+ (R02670, EC 1.11.1.21). Catalysed by catalase-peroxidase: katG.
- Nicotinate D-ribonucleotide <=> Nicotinate. Nicotinate D-ribonucleotide + Diphosphate + ADP + Orthophosphate <=> Nicotinate + 5-Phospho-alpha-D-ribose 1-diphosphate + ATP + H2O + H+ (R01724, EC 6.3.4.21). Catalysed by nicotinate phosphoribosyltransferase: pncB (MYF79_23060).
- Nicotinate D-ribonucleotide <=> Nicotinate D-ribonucleoside. Nicotinate D-ribonucleotide + H2O <=> Nicotinate D-ribonucleoside + Orthophosphate (R03346, EC 3.1.3.5). Catalysed by 5'/3'-nucleotidase: surE.
- Nicotinate D-ribonucleoside <=> Nicotinate. Nicotinate D-ribonucleoside + Orthophosphate <=> Nicotinate + alpha-D-Ribose 1-phosphate + H+ (R02295, EC 2.4.2.1). Catalysed by purine-nucleoside phosphorylase: MYF79_28925, MYF79_32095.
- NAD+ <=> NADP+. ATP + NAD+ <=> ADP + NADP+ (R00104, EC 2.7.1.23). Catalysed by NAD+ kinase: MYF79_05235.
- NAD+ <=> Nicotinamide. NAD+ + Histone N6-acetyl-L-lysine + H2O <=> Nicotinamide + Histone-L-lysine + O-Acetyl-ADP-ribose + H+ (R10633, EC 2.3.1.286). Catalysed by NAD-dependent protein deacetylase/lipoamidase: MYF79_22605.
- NAD+ <=> Nicotinamide. NAD+ + Protein N6-acetyl-L-lysine + H2O <=> Nicotinamide + Protein lysine + O-Acetyl-ADP-ribose + H+ (R10634, EC 2.3.1.286). Catalysed by NAD-dependent protein deacetylase/lipoamidase: MYF79_22605.
- NAD+ <=> NADP+. NADPH + NAD+ + H+ <=> NADP+ + NADH + H+ (R13176, EC 7.1.1.1). Catalysed by proton-translocating NAD(P)+ transhydrogenase subunit alpha: MYF79_28370, MYF79_28375; proton-translocating NAD(P)+ transhydrogenase subunit beta: MYF79_28365.
- dGDP <=> dGTP. dGTP + Pyruvate <=> dGDP + Phosphoenolpyruvate (R01858, EC 2.7.1.40). Catalysed by pyruvate kinase: pyk.
- dGDP <=> dGMP. ATP + dGMP <=> ADP + dGDP (R02090, EC 2.7.4.8). Catalysed by guanylate kinase: gmk.
- dCDP <=> dCMP. ATP + dCMP <=> ADP + dCDP (R01665, EC 2.7.4.25). Catalysed by CMP/dCMP kinase: cmk.
- Links Enzyme N6-(lipoyl)lysine + 4-Methyl-2-oxopentanoate and [Dihydrolipoyllysine-residue (2-methylpropanoyl)transferase] S-(3-methylbutanoyl)dihydrolipoyllysine. 4-Methyl-2-oxopentanoate + Enzyme N6-(lipoyl)lysine <=> [Dihydrolipoyllysine-residue (2-methylpropanoyl)transferase] S-(3-methylbutanoyl)dihydrolipoyllysine + CO2 (R01702, EC 1.2.4.4). Catalysed by 2-oxoisovalerate dehydrogenase E1 component: MYF79_04030, MYF79_07720.
- L-Alanine <=> Pyruvate. L-Alanine + NAD+ + H2O <=> Pyruvate + Ammonia + NADH + H+ (R00396, EC 1.4.1.1). Catalysed by alanine dehydrogenase: MYF79_06335.
- L-Alanine <=> D-Alanine (R00401, EC 5.1.1.1). Catalysed by Alr-MurF fusion protein: MYF79_01240.
- Indole <=> L-Tryptophan. L-Serine + Indole <=> L-Tryptophan + H2O (R00674, EC 4.2.1.20). Catalysed by tryptophan synthase alpha chain: trpA; tryptophan synthase beta chain: trpB.
- Pyridoxal phosphate <=> Pyridoxamine phosphate. Pyridoxamine phosphate + H2O + Oxygen <=> Pyridoxal phosphate + Ammonia + Hydrogen peroxide (R00277, EC 1.4.3.5). Catalysed by pyridoxamine 5'-phosphate oxidase: pdxH.
- D-Gluconic acid <=> D-Glucono-1,5-lactone. D-Glucono-1,5-lactone + H2O <=> D-Gluconic acid (R01519, EC 3.1.1.17). Catalysed by gluconolactonase: MYF79_16495.
- D-Glucono-1,5-lactone <=> beta-D-Glucose. beta-D-Glucose + NAD+ <=> D-Glucono-1,5-lactone + NADH + H+ (R01520, EC 1.1.1.47). Catalysed by glucose 1-dehydrogenase: MYF79_04730.
- D-Glucono-1,5-lactone <=> beta-D-Glucose. beta-D-Glucose + NADP+ <=> D-Glucono-1,5-lactone + NADPH + H+ (R01521, EC 1.1.1.47). Catalysed by glucose 1-dehydrogenase: MYF79_04730.
- D-Glucono-1,5-lactone <=> D-Glucose. D-Glucose + Ubiquinone <=> D-Glucono-1,5-lactone + Ubiquinol (R06620, EC 1.1.5.2). Catalysed by quinoprotein glucose dehydrogenase: MYF79_01640.
- D-Gluconic acid <=> 6-Phospho-D-gluconate. ATP + D-Gluconic acid <=> ADP + 6-Phospho-D-gluconate (R01737, EC 2.7.1.12). Catalysed by gluconokinase: MYF79_04085.
- 2-Dehydro-3-deoxy-D-gluconate <=> (4S)-4,6-Dihydroxy-2,5-dioxohexanoate. 2-Dehydro-3-deoxy-D-gluconate + NAD+ <=> (4S)-4,6-Dihydroxy-2,5-dioxohexanoate + NADH + H+ (R01542, EC 1.1.1.127). Catalysed by 2-dehydro-3-deoxy-D-gluconate 5-dehydrogenase: kduD (MYF79_29835).
- Tryptamine <=> Indole-3-acetaldehyde. Tryptamine + H2O + Oxygen <=> Indole-3-acetaldehyde + Ammonia + Hydrogen peroxide (R02173, EC 1.4.3.4). Catalysed by monoamine oxidase: MYF79_00540.
- Androsta-1,4-diene-3,17-dione <=> 9alpha-Hydroxyandrosta-1,4-diene-3,17-dione. Androsta-1,4-diene-3,17-dione + 2 Reduced ferredoxin + 2 H+ + Oxygen <=> 9alpha-Hydroxyandrosta-1,4-diene-3,17-dione + 2 Oxidized ferredoxin + H2O (R09860, EC 1.14.15.30). Catalysed by 3-ketosteroid 9alpha-monooxygenase subunit B: MYF79_01955.
- Thymidine <=> dTMP. ATP + Thymidine <=> ADP + dTMP (R01567, EC 2.7.1.21). Catalysed by thymidine kinase: MYF79_07625.
- dTTP <=> dTMP. dTTP + H2O <=> dTMP + Diphosphate (R11323, EC 3.6.1.-). Catalysed by nucleoside triphosphate pyrophosphatase: MYF79_09745.
- Thymidine <=> dTMP. dTMP + H2O <=> Thymidine + Orthophosphate (R01569, EC 3.1.3.5). Catalysed by 5'/3'-nucleotidase: surE.
- Toluene <=> o-Cresol. Toluene + Oxygen + NADH + H+ <=> o-Cresol + NAD+ + H2O (R03560, EC 1.14.13.243). Catalysed by phenol/toluene 2-monooxygenase (NADH) P5/A5: MYF79_02125.
- o-Cresol <=> 2,3-Dihydroxytoluene. o-Cresol + Oxygen + NADH + H+ <=> 2,3-Dihydroxytoluene + NAD+ + H2O (R03608, EC 1.14.13.243). Catalysed by phenol/toluene 2-monooxygenase (NADH) P5/A5: MYF79_02125.
- 7,8-Diaminononanoate <=> 8-Amino-7-(carboxyamino)nonanoate. 7,8-Diaminononanoate + CO2 <=> 8-Amino-7-(carboxyamino)nonanoate (R12933, EC 6.3.3.3). Catalysed by dethiobiotin synthetase: bioD.
- 3-Hydroxypimeloyl-CoA <=> 3-Oxopimeloyl-CoA. 3-Hydroxypimeloyl-CoA + NAD+ <=> 3-Oxopimeloyl-CoA + NADH + H+ (R05305, EC 1.1.1.35). Catalysed by 3-hydroxyacyl-CoA dehydrogenase: MYF79_30980.
- 3-Oxopimeloyl-CoA <=> Glutaryl-CoA. 3-Oxopimeloyl-CoA + CoA <=> Glutaryl-CoA + Acetyl-CoA (R05586, EC 2.3.1.16). Catalysed by acetyl-CoA acyltransferase: MYF79_31195.
- Biotin <=> Biotinyl-5'-AMP. ATP + Biotin <=> Diphosphate + Biotinyl-5'-AMP (R01074, EC 6.3.4.15). Catalysed by BirA family transcriptional regulator, biotin operon repressor / biotin---[acetyl-CoA-carboxylase] ligase: MYF79_02415.
- Biotinyl-5'-AMP <=> Holo-[carboxylase]. Biotinyl-5'-AMP + Apo-[carboxylase] <=> AMP + Holo-[carboxylase] (R05145, EC 6.3.4.15). Catalysed by BirA family transcriptional regulator, biotin operon repressor / biotin---[acetyl-CoA-carboxylase] ligase: MYF79_02415.
- Allantoate <=> (S)-Ureidoglycine. Allantoate + H2O <=> (S)-Ureidoglycine + Ammonia + CO2 (R02423, EC 3.5.3.9). Catalysed by allantoate deiminase: MYF79_29555.
- (S)-Ureidoglycine <=> (S)-Ureidoglycolate. (S)-Ureidoglycine + H2O <=> (S)-Ureidoglycolate + Ammonia (R05554, EC 3.5.3.26). Catalysed by (S)-ureidoglycine aminohydrolase: allE (MYF79_29560).
- Urea <=> HCO3-. Urea + 2 H2O <=> HCO3- + 2 Ammonia (R13420, EC 3.5.1.5). Catalysed by urease subunit alpha: ureC (MYF79_07395); urease subunit beta: ureB (MYF79_07390); urease subunit gamma: ureA (MYF79_07385).
- HCO3- <=> CO2. HCO3- + H+ <=> CO2 + H2O (R10092, EC 4.2.1.1). Catalysed by carbonic anhydrase: MYF79_03885, MYF79_28570.
- Starch <=> alpha-D-Glucose. Starch + H2O <=> D-Glucose + Starch (R01790, EC 3.2.1.3). Catalysed by glucan 1,4-alpha-glucosidase: MYF79_24955.
- Starch <=> Dextrin. Starch <=> Dextrin + Maltose (R02112, EC 3.2.1.1). Catalysed by alpha-amylase: MYF79_10745; maltose alpha-D-glucosyltransferase / alpha-amylase: MYF79_29525.
- Maltodextrin <=> Maltose. Maltodextrin + H2O <=> Maltose (R11262, EC 3.2.1.1). Catalysed by alpha-amylase: MYF79_10745; maltose alpha-D-glucosyltransferase / alpha-amylase: MYF79_29525.
- Maltose <=> D-Glucose. Maltose + H2O <=> 2 D-Glucose (R00028, EC 3.2.1.20). Catalysed by alpha-glucosidase: MYF79_22240, MYF79_22435, MYF79_24965, MYF79_26565.
- Maltose <=> D-Glucose. Maltose + Orthophosphate <=> D-Glucose + beta-D-Glucose 1-phosphate (R01555, EC 2.4.1.8). Catalysed by maltose phosphorylase: MYF79_14595.
- Maltose <=> alpha,alpha-Trehalose (R01557, EC 5.4.99.16). Catalysed by maltose alpha-D-glucosyltransferase / alpha-amylase: MYF79_29525.
- 4a-Hydroxytetrahydrobiopterin <=> Dihydrobiopterin. 4a-Hydroxytetrahydrobiopterin <=> Dihydrobiopterin + H2O (R04734, EC 4.2.1.96). Catalysed by 4a-hydroxytetrahydrobiopterin dehydratase: MYF79_05010.
- Tetrahydrobiopterin <=> 7,8-Dihydrobiopterin. Tetrahydrobiopterin + NADP+ <=> 7,8-Dihydrobiopterin + NADPH + H+ (R11765, EC 1.5.1.3). Catalysed by dihydrofolate reductase: MYF79_11175, MYF79_14225.
- O-Acetyl-L-serine <=> S-Sulfo-L-cysteine. O-Acetyl-L-serine + Thiosulfate <=> S-Sulfo-L-cysteine + Acetate (R03132, EC 2.5.1.144). Catalysed by S-sulfo-L-cysteine synthase (O-acetyl-L-serine-dependent): cysM (MYF79_11235).
- Naringenin 7-O-beta-D-glucoside <=> Naringin. Naringin + H2O <=> Naringenin 7-O-beta-D-glucoside + beta-L-Rhamnose (R13064, EC 3.2.1.40). Catalysed by alpha-L-rhamnosidase: MYF79_08735, MYF79_22085.
- Naringenin <=> Naringenin 7-O-beta-D-glucoside. Naringenin 7-O-beta-D-glucoside + H2O <=> Naringenin + beta-D-Glucose (R13081, EC 3.2.1.21). Catalysed by beta-glucosidase: MYF79_01700, bglX, MYF79_13215, MYF79_24375; beta-glucosidase: MYF79_09150.
- Tyramine <=> 4-Hydroxyphenylacetaldehyde. Tyramine + H2O + Oxygen <=> 4-Hydroxyphenylacetaldehyde + Ammonia + Hydrogen peroxide (R02382, EC 1.4.3.4). Catalysed by monoamine oxidase: MYF79_00540.
- L-2,4-Diaminobutanoate <=> 1,3-Diaminopropane. L-2,4-Diaminobutanoate <=> 1,3-Diaminopropane + CO2 (R07650, EC 4.1.1.86). Catalysed by L-2,4-diaminobutyrate decarboxylase: MYF79_11870.
- (S)-4-Hydroxymandelonitrile <=> Dhurrin. Dhurrin + H2O <=> (S)-4-Hydroxymandelonitrile + beta-D-Glucose (R10035, EC 3.2.1.21). Catalysed by beta-glucosidase: MYF79_01700, bglX, MYF79_13215, MYF79_24375; beta-glucosidase: MYF79_09150.
- N-Acylsphingosine <=> Glucosylceramide. Glucosylceramide + H2O <=> D-Glucose + N-Acylsphingosine (R01498, EC 3.2.1.45). Catalysed by glucosylceramidase: MYF79_19925, MYF79_29360, MYF79_29365.
- Reduced FMN <=> Prenylated FMNH2. Dimethylallyl phosphate + Reduced FMN <=> Prenylated FMNH2 + Orthophosphate (R11225, EC 2.5.1.129). Catalysed by flavin prenyltransferase: MYF79_11560.
- L-Ribulose 5-phosphate <=> L-Ribulose. ATP + L-Ribulose <=> ADP + L-Ribulose 5-phosphate (R02439, EC 2.7.1.16). Catalysed by L-ribulokinase: MYF79_18105.
- S-(Hydroxymethyl)glutathione <=> S-Formylglutathione. S-(Hydroxymethyl)glutathione + NAD+ <=> S-Formylglutathione + NADH + H+ (R06983, EC 1.1.1.284). Catalysed by S-(hydroxymethyl)glutathione dehydrogenase / alcohol dehydrogenase: MYF79_14760.
- Molybdoenzyme molybdenum cofactor <=> Cytidylyl molybdenum cofactor. Molybdoenzyme molybdenum cofactor + CTP <=> Cytidylyl molybdenum cofactor + Diphosphate (R11582, EC 2.7.7.76). Catalysed by molybdenum cofactor cytidylyltransferase: MYF79_17800.
- Dopamine <=> 3,4-Dihydroxyphenylacetaldehyde. Dopamine + H2O + Oxygen <=> 3,4-Dihydroxyphenylacetaldehyde + Ammonia + Hydrogen peroxide (R04300, EC 1.4.3.4). Catalysed by monoamine oxidase: MYF79_00540.
- 3-Methoxytyramine <=> 3-Methoxy-4-hydroxyphenylacetaldehyde. 3-Methoxytyramine + H2O + Oxygen <=> 3-Methoxy-4-hydroxyphenylacetaldehyde + Hydrogen peroxide + Ammonia (R04890, EC 1.4.3.4). Catalysed by monoamine oxidase: MYF79_00540.
- Propanoate <=> Propanoyl-CoA. ATP + Propanoate + CoA <=> AMP + Diphosphate + Propanoyl-CoA (R00925, EC 6.2.1.1). Catalysed by acetyl-CoA synthetase: acs.
- Propanoate <=> Propanoyl phosphate. ATP + Propanoate <=> ADP + Propanoyl phosphate (R01353, EC 2.7.2.1). Catalysed by acetate kinase: MYF79_27680.
- D-Tagatose 6-phosphate <=> D-Tagatose 1,6-bisphosphate. D-Tagatose 6-phosphate + ATP <=> D-Tagatose 1,6-bisphosphate + ADP (R03236, EC 2.7.1.11). Catalysed by 6-phosphofructokinase 1: pfkA; 6-phosphofructokinase 2: MYF79_15695.
- D-Tagatose 6-phosphate <=> D-Tagatose 1,6-bisphosphate. CTP + D-Tagatose 6-phosphate <=> CDP + D-Tagatose 1,6-bisphosphate (R03237, EC 2.7.1.11). Catalysed by 6-phosphofructokinase 1: pfkA; 6-phosphofructokinase 2: MYF79_15695.
- D-Tagatose 6-phosphate <=> D-Tagatose 1,6-bisphosphate. UTP + D-Tagatose 6-phosphate <=> UDP + D-Tagatose 1,6-bisphosphate (R03238, EC 2.7.1.11). Catalysed by 6-phosphofructokinase 1: pfkA; 6-phosphofructokinase 2: MYF79_15695.
- D-Tagatose 6-phosphate <=> D-Tagatose 1,6-bisphosphate. ITP + D-Tagatose 6-phosphate <=> IDP + D-Tagatose 1,6-bisphosphate (R03239, EC 2.7.1.11). Catalysed by 6-phosphofructokinase 1: pfkA; 6-phosphofructokinase 2: MYF79_15695.
- myo-Inositol 4-phosphate <=> myo-Inositol. myo-Inositol 4-phosphate + H2O <=> myo-Inositol + Orthophosphate (R01186, EC 3.1.3.25). Catalysed by myo-inositol-1(or 4)-monophosphatase: MYF79_05110, MYF79_27790.
- Agmatine <=> N-Carbamoylputrescine. Agmatine + H2O <=> N-Carbamoylputrescine + Ammonia (R01416, EC 3.5.3.12). Catalysed by agmatine deiminase: MYF79_18685.
- N-Carbamoylputrescine <=> Putrescine. N-Carbamoylputrescine + H2O <=> Putrescine + CO2 + Ammonia (R01152, EC 3.5.1.53). Catalysed by N-carbamoylputrescine amidase: MYF79_18680.
- 4-Aminobutyraldehyde <=> 4-Aminobutanoate. 4-Aminobutyraldehyde + NADP+ + H2O <=> 4-Aminobutanoate + NADPH + H+ (R01986, EC 1.2.1.3). Catalysed by aldehyde dehydrogenase (NAD+): MYF79_07760.
- 4-Aminobutyraldehyde <=> 4-Aminobutanoate. 4-Aminobutyraldehyde + NAD+ + H2O <=> 4-Aminobutanoate + NADH + H+ (R02549, EC 1.2.1.3). Catalysed by aldehyde dehydrogenase (NAD+): MYF79_07760.
- L-Noradrenaline <=> 3,4-Dihydroxymandelaldehyde. L-Noradrenaline + H2O + Oxygen <=> 3,4-Dihydroxymandelaldehyde + Ammonia + Hydrogen peroxide (R02532, EC 1.4.3.4). Catalysed by monoamine oxidase: MYF79_00540.
- 3,4-Dihydroxymandelaldehyde <=> L-Adrenaline. L-Adrenaline + H2O + Oxygen <=> 3,4-Dihydroxymandelaldehyde + Methylamine + Hydrogen peroxide (R02919, EC 1.4.3.4). Catalysed by monoamine oxidase: MYF79_00540.
- L-Metanephrine <=> 3-Methoxy-4-hydroxyphenylglycolaldehyde. L-Metanephrine + H2O + Oxygen <=> 3-Methoxy-4-hydroxyphenylglycolaldehyde + Hydrogen peroxide + Methylamine (R04894, EC 1.4.3.4). Catalysed by monoamine oxidase: MYF79_00540.
- 3,4-Dihydroxymandelaldehyde <=> 3,4-Dihydroxyphenylethyleneglycol. 3,4-Dihydroxyphenylethyleneglycol + NAD+ <=> 3,4-Dihydroxymandelaldehyde + NADH + H+ (R04880, EC 1.1.1.1). Catalysed by S-(hydroxymethyl)glutathione dehydrogenase / alcohol dehydrogenase: MYF79_14760; alcohol dehydrogenase, propanol-preferring: MYF79_15590.
- L-Normetanephrine <=> 3-Methoxy-4-hydroxyphenylglycolaldehyde. L-Normetanephrine + H2O + Oxygen <=> 3-Methoxy-4-hydroxyphenylglycolaldehyde + Ammonia + Hydrogen peroxide (R04893, EC 1.4.3.4). Catalysed by monoamine oxidase: MYF79_00540.
- Creatinine <=> N-Methylhydantoin. Creatinine + H2O <=> N-Methylhydantoin + Ammonia (R02922, EC 3.5.4.21). Catalysed by cytosine/creatinine deaminase: MYF79_19430.
- L-Glutamate 5-semialdehyde <=> L-Glutamate. L-Glutamate 5-semialdehyde + NAD+ + H2O <=> L-Glutamate + NADH + H+ (R00245, EC 1.2.1.88). Catalysed by 1-pyrroline-5-carboxylate dehydrogenase: pruA.
- 3'-Phosphoadenylyl sulfate <=> Adenylyl sulfate. 3'-Phosphoadenylyl sulfate + H2O <=> Adenylyl sulfate + Orthophosphate (R00508, EC 3.1.3.7). Catalysed by 3'(2'), 5'-bisphosphate nucleotidase: cysQ (MYF79_20145); bifunctional oligoribonuclease and PAP phosphatase NrnA: MYF79_22705.
- D-Galactose <=> D-Tagatose (R13545, EC 5.3.1.4). Catalysed by L-arabinose isomerase: araA.
- UDP-L-arabinose <=> UDP-L-arabinofuranose (R09009, EC 5.4.99.9). Catalysed by UDP-galactopyranose mutase: glf.
- Arabinan <=> L-Arabinose. Arabinan + H2O <=> Arabinan + L-Arabinose (R01762, EC 3.2.1.55). Catalysed by alpha-L-arabinofuranosidase: MYF79_21935, MYF79_28030.
- Lactose <=> alpha-D-Glucose + D-Galactose. Lactose + H2O <=> alpha-D-Glucose + D-Galactose (R01678, EC 3.2.1.23). Catalysed by beta-galactosidase: MYF79_00680, MYF79_07775, MYF79_13245.
- Raffinose <=> Sucrose. Raffinose + H2O <=> D-Galactose + Sucrose (R01103, EC 3.2.1.22). Catalysed by alpha-galactosidase: MYF79_07785, MYF79_19900, MYF79_20055, MYF79_20060.
- Melibiose <=> D-Glucose. Melibiose + H2O <=> D-Galactose + D-Glucose (R01101, EC 3.2.1.22). Catalysed by alpha-galactosidase: MYF79_07785, MYF79_19900, MYF79_20055, MYF79_20060.
- D-Gal alpha 1->6D-Gal alpha 1->6D-Glucose <=> D-Galactose. D-Gal alpha 1->6D-Gal alpha 1->6D-Glucose + H2O <=> D-Galactose + Melibiose (R05549, EC 3.2.1.22). Catalysed by alpha-galactosidase: MYF79_07785, MYF79_19900, MYF79_20055, MYF79_20060.
- Raffinose <=> Stachyose. Stachyose + H2O <=> Raffinose + D-Galactose (R03634, EC 3.2.1.22). Catalysed by alpha-galactosidase: MYF79_07785, MYF79_19900, MYF79_20055, MYF79_20060.
- sn-Glycerol 3-phosphate <=> Glycerone phosphate. sn-Glycerol 3-phosphate + NAD+ <=> Glycerone phosphate + NADH + H+ (R00842, EC 1.1.1.94). Catalysed by glycerol-3-phosphate dehydrogenase (NAD(P)+): MYF79_04825.
- sn-Glycerol 3-phosphate <=> Glycerone phosphate. sn-Glycerol 3-phosphate + NADP+ <=> Glycerone phosphate + NADPH + H+ (R00844, EC 1.1.1.94). Catalysed by glycerol-3-phosphate dehydrogenase (NAD(P)+): MYF79_04825.
- sn-Glycerol 3-phosphate <=> Glycerol. ATP + Glycerol <=> ADP + sn-Glycerol 3-phosphate (R00847, EC 2.7.1.30). Catalysed by glycerol kinase: glpK (MYF79_03635).
- sn-Glycerol 3-phosphate <=> Glycerone phosphate. sn-Glycerol 3-phosphate + FAD <=> Glycerone phosphate + FADH2 (R00848, EC 1.1.5.3). Catalysed by glycerol-3-phosphate dehydrogenase: MYF79_03640.
- sn-Glycerol 3-phosphate <=> 1-Acyl-sn-glycerol 3-phosphate. Acyl phosphate + sn-Glycerol 3-phosphate <=> 1-Acyl-sn-glycerol 3-phosphate + Orthophosphate (R12241, EC 2.3.1.275). Catalysed by acyl phosphate:glycerol-3-phosphate acyltransferase: plsY (MYF79_28485).
- 1,2-Diacyl-sn-glycerol <=> Phosphatidate. ATP + 1,2-Diacyl-sn-glycerol <=> ADP + Phosphatidate (R02240, EC 2.7.1.107). Catalysed by diacylglycerol kinase (ATP): MYF79_02175.
- N-Acetyl-D-glucosamine 6-phosphate <=> D-Glucosamine 6-phosphate. N-Acetyl-D-glucosamine 6-phosphate + H2O <=> D-Glucosamine 6-phosphate + Acetate (R02059, EC 3.5.1.25). Catalysed by N-acetylglucosamine-6-phosphate deacetylase: nagA (MYF79_05095).
- N-Acetyl-D-glucosamine 6-phosphate <=> N-Acetylmuramic acid 6-phosphate. (R)-Lactate + N-Acetyl-D-glucosamine 6-phosphate <=> N-Acetylmuramic acid 6-phosphate + H2O (R08555, EC 4.2.1.126). Catalysed by N-acetylmuramic acid 6-phosphate etherase: murQ (MYF79_28610), murQ (MYF79_29765).
- 1-Aminocyclopropane-1-carboxylate <=> 2-Oxobutanoate. 1-Aminocyclopropane-1-carboxylate + H2O <=> 2-Oxobutanoate + Ammonia (R00997, EC 3.5.99.7). Catalysed by 1-aminocyclopropane-1-carboxylate deaminase: MYF79_09530.
- Phytic acid <=> D-myo-Inositol 1,2,4,5,6-pentakisphosphate. Phytic acid + H2O <=> D-myo-Inositol 1,2,4,5,6-pentakisphosphate + Orthophosphate (R03371, EC 3.1.3.8). Catalysed by 3-phytase: MYF79_05145.
- Lactosylceramide <=> Globotriaosylceramide. H2O + Globotriaosylceramide <=> D-Galactose + Lactosylceramide (R05961, EC 3.2.1.22). Catalysed by alpha-galactosidase: MYF79_07785, MYF79_19900, MYF79_20055, MYF79_20060.
- Globotriaosylceramide <=> Globoside. H2O + Globoside <=> N-Acetyl-D-galactosamine + Globotriaosylceramide (R05963, EC 3.2.1.52). Catalysed by hexosaminidase: MYF79_07460, MYF79_09020, MYF79_09535, MYF79_15050.
- GM3 <=> GM2. GM2 + H2O <=> GM3 + N-Acetyl-D-galactosamine (R06004, EC 3.2.1.52). Catalysed by hexosaminidase: MYF79_07460, MYF79_09020, MYF79_09535, MYF79_15050.
- Pectate <=> 4-(4-Deoxy-alpha-D-gluc-4-enuronosyl)-D-galacturonate. Pectate <=> 4-(4-Deoxy-alpha-D-gluc-4-enuronosyl)-D-galacturonate + Pectate (R02361, EC 4.2.2.2). Catalysed by pectate lyase: MYF79_17285.
- 5-Dehydro-4-deoxy-D-glucuronate <=> (4S)-4,6-Dihydroxy-2,5-dioxohexanoate (R04383, EC 5.3.1.17). Catalysed by 4-deoxy-L-threo-5-hexosulose-uronate ketol-isomerase: kduI (MYF79_29845).
- 4-Deoxy-L-threo-hex-4-enopyranuronate <=> 5-Dehydro-4-deoxy-D-glucuronate (R13196, EC 4.2.99.25). Catalysed by unsaturated pyranuronate lyase: MYF79_16410, MYF79_31810.
- Ethanolamine <=> Acetaldehyde. Ethanolamine <=> Acetaldehyde + Ammonia (R00749, EC 4.3.1.7). Catalysed by ethanolamine ammonia-lyase large subunit: MYF79_25980; ethanolamine ammonia-lyase small subunit: eutC (MYF79_25975).
- Phosphatidylglycerophosphate <=> Phosphatidylglycerol. Phosphatidylglycerophosphate + H2O <=> Phosphatidylglycerol + Orthophosphate (R02029, EC 3.1.3.27). Catalysed by phosphatidylglycerophosphatase A: MYF79_11915.
- Cardiolipin <=> Phosphatidylglycerol. 2 Phosphatidylglycerol <=> Cardiolipin + Glycerol (R07390, EC 2.7.8.-). Catalysed by cardiolipin synthase A/B: cls (MYF79_03750), MYF79_13335.
